Cardiolipin Biosynthesis CL(22:6(4Z,7Z,10Z,13Z,16Z,19Z)/22:6(4Z,7Z,10Z,13Z,16Z,19Z)/20:3(11Z,14Z,17Z)/20:3(11Z,14Z,17Z)) (SMP0344899)

Organism: Mus musculus
Category: Metabolite Pathway / Metabolic

Summary
Cardiolipin (CL) is an important component of the inner mitochondrial membrane where it constitutes about 20% of the total lipid composition. It is essential for the optimal function of numerous enzymes that are involved in mitochondrial energy metabolism (Wikipedia). Cardiolipin biosynthesis occurs mainly in the mitochondria, but there also exists an alternative synthesis route for CDP-diacylglycerol that takes place in the endoplasmic reticulum. This second route may supplement this pathway. All membrane-localized enzymes are coloured dark green in the image. First, dihydroxyacetone phosphate (or glycerone phosphate) from glycolysis is used by the cytosolic enzyme glycerol-3-phosphate dehydrogenase [NAD(+)] to synthesize sn-glycerol 3-phosphate. Second, the mitochondrial outer membrane enzyme glycerol-3-phosphate acyltransferase esterifies an acyl-group to the sn-1 position of sn-glycerol 3-phosphate to form 1-acyl-sn-glycerol 3-phosphate (lysophosphatidic acid or LPA). Third, the enzyme 1-acyl-sn-glycerol-3-phosphate acyltransferase converts LPA into phosphatidic acid (PA or 1,2-diacyl-sn-glycerol 3-phosphate) by esterifying an acyl-group to the sn-2 position of the glycerol backbone. PA is then transferred to the inner mitochondrial membrane to continue cardiolipin synthesis. Fourth, magnesium-dependent phosphatidate cytidylyltransferase catalyzes the conversion of PA into CDP-diacylglycerol. Fifth, CDP-diacylglycerol--glycerol-3-phosphate 3-phosphatidyltransferase synthesizes phosphatidylglycerophosphate (PGP). Sixth, phosphatidylglycerophosphatase and protein-tyrosine phosphatase dephosphorylates PGP to form phosphatidylglycerol (PG). Last, cardiolipin synthase catalyzes the synthesis of cardiolipin by transferring a phosphatidyl group from a second CDP-diacylglycerol to PG. It requires a divalent metal cation cofactor.

Reactions among these elements
1. Dihydroxyacetone phosphate + NADH => Glycerol 3-phosphate + NAD; enzyme: Glycerol-3-phosphate dehydrogenase [NAD(+)], cytoplasmic (Gpd1)
2. Docosahexaenoyl-CoA + Glycerol 3-phosphate => Coenzyme A + LysoPA(22:6(4Z,7Z,10Z,13Z,16Z,19Z)/0:0); enzyme: Glycerol-3-phosphate acyltransferase (Gpam)
3. LysoPA(22:6(4Z,7Z,10Z,13Z,16Z,19Z)/0:0) + Docosahexaenoyl-CoA => PA(22:6(4Z,7Z,10Z,13Z,16Z,19Z)/22:6(4Z,7Z,10Z,13Z,16Z,19Z)) + Coenzyme A; enzyme: 1-Acyl-sn-glycerol-3-phosphate acyltransferase epsilon (Agpat5)
4. Cytidine triphosphate + PA(22:6(4Z,7Z,10Z,13Z,16Z,19Z)/22:6(4Z,7Z,10Z,13Z,16Z,19Z)) => Pyrophosphate + CDP-DG(22:6(4Z,7Z,10Z,13Z,16Z,19Z)/22:6(4Z,7Z,10Z,13Z,16Z,19Z)); enzyme: Phosphatidate cytidylyltransferase 2 (Cds2)
5. CDP-DG(22:6(4Z,7Z,10Z,13Z,16Z,19Z)/22:6(4Z,7Z,10Z,13Z,16Z,19Z)) + Glycerol 3-phosphate => PGP(22:6(4Z,7Z,10Z,13Z,16Z,19Z)/22:6(4Z,7Z,10Z,13Z,16Z,19Z)) + Cytidine monophosphate; enzyme: CDP-diacylglycerol--glycerol-3-phosphate 3-phosphatidyltransferase, mitochondrial (Pgs1)

Proteins
Glycerol-3-phosphate dehydrogenase [NAD(+)], cytoplasmic (Gpd1, P13707); Glycerol-3-phosphate dehydrogenase [NAD(+)], cytoplasmic (Gpd1, Q5DTS5); 1-Acyl-sn-glycerol-3-phosphate acyltransferase epsilon (Agpat5, Q9D1E8); 1-acyl-sn-glycerol-3-phosphate acyltransferase epsilon (Agpat5, Q8CGN6); Phosphatidate cytidylyltransferase 2 (Cds2, Q99L43); Phosphatidate cytidylyltransferase 2 (Cds2, Q6NSU1); CDP-diacylglycerol--glycerol-3-phosphate 3-phosphatidyltransferase, mitochondrial (Pgs1, Q8BHF7); CDP-diacylglycerol--glycerol-3-phosphate 3-phosphatidyltransferase, mitochondrial (Pgs1, Q8R4R7); Phosphatidylglycerophosphatase and protein-tyrosine phosphatase 1 (Ptpmt1, Q66GT5); Phosphatidylglycerophosphatase and protein-tyrosine phosphatase 1 (Ptpmt1, Q9D622); Glycerol-3-phosphate acyltransferase; Cardiolipin synthase

Genes in the diagram
Gpam, Crls1

Metabolites
CDP-DG(22:6(4Z,7Z,10Z,13Z,16Z,19Z)/22:6(4Z,7Z,10Z,13Z,16Z,19Z)); Coenzyme A; Cytidine monophosphate; Cytidine triphosphate; Dihydroxyacetone phosphate; Docosahexaenoyl-CoA; Glycerol 3-phosphate; Hydrogen Ion; LysoPA(22:6(4Z,7Z,10Z,13Z,16Z,19Z)/0:0); NAD; NADH; PA(22:6(4Z,7Z,10Z,13Z,16Z,19Z)/22:6(4Z,7Z,10Z,13Z,16Z,19Z)); PG(16:0/16:0); PGP(22:6(4Z,7Z,10Z,13Z,16Z,19Z)/22:6(4Z,7Z,10Z,13Z,16Z,19Z)); Phosphate; Pyrophosphate; Water

References
PMID 3027100, PMID 3755721, PMID 3015943, PMID 1721057, PMID 16682971, PMID 16141072